One subsystem of Model Exported from COBRA Toolbox (emilpaulitz/PCM), a genome-scale metabolic model of an organism or community that the file does not name: 20 reactions and 16 genes.

1. 1-deoxy-D-xylulose-5-phosphate_isomeroreductase, EC 1.1.1.267
   NADP+ + 2-C-Methyl-D-erythritol_4-phosphate ⇌ NADPH + H+, proton + 1-Deoxy-D-xylulose_5-phosphate  (chloroplast)
   Genes: ATCol_0_5G59820

2. geranylgeranyl reductase, EC 1.3.1.83
   3 NADPH + 3 H+, proton + Geranylgeranyl_diphosphate → 3 NADP+ + [PR010401] Phytyl_diphosphate  (chloroplast)
   Genes: ATCol_0_1G65390

3. isopentenyl-diphosphate:ferredoxin oxidoreductase, EC 1.17.7.4
   2 H+, proton + 2 Reduced ferredoxin + [PR0101] 1-Hydroxy-2-methyl-2-butenyl_4-diphosphate → H2O, water + [PR0101] Isopentenyl_diphosphate + 2 Oxidized ferredoxin  (chloroplast)
   Genes: ATCol_0_4G45410

4. isopentenyl-diphosphate Delta3-Delta2-isomerase, EC 5.3.3.2
   [PR0101] Isopentenyl_diphosphate ⇌ Dimethylallyl_diphosphate  (chloroplast)
   Genes: ATCol_0_3G11760 or ATCol_0_5G23570

5. dimethylallyltranstransferase_d0, EC 2.5.1.1
   [PR0101] Isopentenyl_diphosphate + Dimethylallyl_diphosphate → Diphosphate, Pyrophosphate + Geranyl_diphosphate  (chloroplast)

6. 2-C-methyl-D-erythritol 4-phosphate cytidylyltransferase, EC 2.7.7.60
   Cytidine triphosphate + H+, proton + 2-C-Methyl-D-erythritol_4-phosphate ⇌ Diphosphate, Pyrophosphate + 4-Cytidine_5-diphospho-2-C-methyl-D-erythritol  (chloroplast)

7. geranylgeranyl pyrophosphate synthetase d0, EC 2.5.1.29
   [PR0101] Isopentenyl_diphosphate + [PR010301] trans_trans-Farnesyl_diphosphate ⇌ Diphosphate, Pyrophosphate + Geranylgeranyl_diphosphate  (chloroplast)
   Genes: ATCol_0_2G24630 or ATCol_0_3G23060 or ATCol_0_3G23080 or ATCol_0_3G37200 or ATCol_0_3G37920 or At1g17050 or At1g78510 or (ATCol_0_2G24630 and ATCol_0_4G49310)

8. geranylgeranyl-diphosphate:isopentenyl-diphosphate transtransferase, EC 2.5.1.81
   3 H+, proton + [PR0101] Isopentenyl_diphosphate + Geranylgeranyl_diphosphate → Diphosphate, Pyrophosphate + all-trans-Pentaprenyl diphosphate  (chloroplast)
   Note: Imported from aragem model, gpr from Uniprot

9. geranylgeranyl-diphosphate:isopentenyl-diphosphate transferase (adding 2 isopentenyl units), EC 2.5.1.82
   3 H+, proton + 2 [PR0101] Isopentenyl_diphosphate + Geranylgeranyl_diphosphate → 2 Diphosphate, Pyrophosphate + all-trans-Hexaprenyl diphosphate  (chloroplast)
   Note: Evidence and GPR from Uniprot or BRENDA

10. CDP-ME_kinase, EC 2.7.1.148
   Adenosine 5-triphosphate + 4-Cytidine_5-diphospho-2-C-methyl-D-erythritol → Adenosine 5-diphosphate + H+, proton + 2-Phospho-4-cytidine_5-diphospho-2-C-methyl-D-erythritol  (chloroplast)
   Genes: ATCol_0_2G32040

11. dimethylallyl diphosphate:ferredoxin oxidoreductase, EC 1.17.7.4
   2 H+, proton + 2 Reduced ferredoxin + [PR0101] 1-Hydroxy-2-methyl-2-butenyl_4-diphosphate → H2O, water + 2 Oxidized ferredoxin + Dimethylallyl_diphosphate  (chloroplast)
   Genes: ATCol_0_4G45410

12. dimethylallyl-diphosphate diphosphate-lyase (isoprene-forming), EC 4.2.3.27
   Dimethylallyl_diphosphate → Diphosphate, Pyrophosphate + Isoprene  (chloroplast)
   Note: Evidence and GPR from Uniprot or BRENDA

13. 1-deoxy-D-xylulose-5-phosphate_synthase, EC 2.2.1.7
   Pyruvate + H+, proton + Glyceraldehyde 3-phosphate → CO2, carbon dioxide + 1-Deoxy-D-xylulose_5-phosphate  (chloroplast)
   Genes: ATCol_0_4G27090

14. (E)-4-hydroxy-3-methylbut-2-enyl-diphosphate synthase, EC 1.17.7.1
   H+, proton + 2 Reduced ferredoxin + 2-C-Methyl-D-erythritol 2 4-cyclodiphosphate → H2O, water + 2 Oxidized ferredoxin + [PR0101] 1-Hydroxy-2-methyl-2-butenyl_4-diphosphate  (chloroplast)

15. geranyl-diphosphate:isopentenyl-diphosphate transtransferase (adding 7 isopentenyl units), EC 2.5.1.84
   3 H+, proton + 7 [PR0101] Isopentenyl_diphosphate + Geranyl_diphosphate → 7 Diphosphate, Pyrophosphate + all-trans-Nonaprenyl diphosphate  (chloroplast)
   Note: Imported from aragem model, gpr from Uniprot

16. (2E,6E)-farnesyl-diphosphate:isopentenyl-diphosphate farnesyltranstransferase (adding 3 isopentenyl units), EC 2.5.1.83
   3 H+, proton + 3 [PR0101] Isopentenyl_diphosphate + [PR010301] trans_trans-Farnesyl_diphosphate → 3 Diphosphate, Pyrophosphate + all-trans-Hexaprenyl diphosphate  (chloroplast)
   Note: Evidence and GPR from Uniprot or BRENDA

17. (2E,6E)-farnesyl-diphosphate:isopentenyl-diphosphate farnesyltranstransferase (adding 4 isopentenyl units), EC 2.5.1.30
   3 H+, proton + 4 [PR0101] Isopentenyl_diphosphate + [PR010301] trans_trans-Farnesyl_diphosphate → 4 Diphosphate, Pyrophosphate + all-trans-Heptaprenyl diphosphate  (chloroplast)
   Note: Evidence and GPR from Uniprot or BRENDA

18. (2E,6E)-farnesyl-diphosphate:isopentenyl-diphosphate farnesyltranstransferase (adding 5 isopentenyl units), EC 2.5.1.90
   3 H+, proton + 5 [PR0101] Isopentenyl_diphosphate + [PR010301] trans_trans-Farnesyl_diphosphate → 5 Diphosphate, Pyrophosphate + all-trans-Octaprenyl diphosphate  (chloroplast)
   Note: Evidence and GPR from Uniprot or BRENDA

19. 2-Phospho-4-(cytidine 5'-diphospho)-2-C-methyl-D-erythritol CMP-lyase (cyclizing), EC 4.6.1.12
   2-Phospho-4-cytidine_5-diphospho-2-C-methyl-D-erythritol → Cytidine 5-monophosphate + 2-C-Methyl-D-erythritol 2 4-cyclodiphosphate  (chloroplast)
   Genes: ATCol_0_1G55590

20. (2E,6E)-farnesyl diphosphate synthase, EC 2.5.1.10
   [PR0101] Isopentenyl_diphosphate + Geranyl_diphosphate → Diphosphate, Pyrophosphate + [PR010301] trans_trans-Farnesyl_diphosphate  (chloroplast)
   Genes: ATCol_0_3G23060 or ATCol_0_3G23080 or ATCol_0_3G37200 or ATCol_0_3G37920 or (ATCol_0_2G24630 and ATCol_0_4G49310)

Genes: ATCol_0_3G11760, ATCol_0_5G23570, ATCol_0_1G65390, ATCol_0_1G55590, ATCol_0_4G45410, ATCol_0_4G27090, ATCol_0_5G59820, ATCol_0_2G32040, ATCol_0_3G23060, ATCol_0_3G23080, ATCol_0_3G37200, ATCol_0_3G37920, ATCol_0_2G24630, ATCol_0_4G49310, At1g17050, At1g78510

Subsystem: terpenoid backbone biosynthesis